The Consensus Genome-Scale Metabolic Model of Yeast (hongzhonglu/digital_cell_course): Sphingoglycolipid metabolism
Organism: Saccharomyces cerevisiae S288C
90 reactions and 4 genes.

1. MIPC synthase (r_0747), EC 2.-.-.-, 2.4.-.-
   GDP-alpha-D-mannose + inositol-P-ceramide A (C24) -> GDP + H+ + mannosylinositol phosphorylceramide A (C24)  (Golgi)
   Genes: (CSG2 and CSH1) or (CSG2 and SUR1)
   Evidence: PMID 12954640, 18296751
   Note: model.S(604,597) curated (PR #222)

2. inositolphosphotransferase (PI (1-16:0, 2-16:1) MIPC-A (C24)) (r_3348), EC 2.-.-.-
   mannosylinositol phosphorylceramide A (C24) [Golgi] + 1-phosphatidyl-1D-myo-inositol (1-16:0, 2-16:1) [Golgi membrane] -> inositol phosphomannosylinositol phosphoceramide A (C24) [Golgi] + diglyceride (1-16:0, 2-16:1) [Golgi membrane]
   Genes: IPT1
   Evidence: PMID 18296751, 9368028

3. inositolphosphotransferase (PI (1-16:1, 2-16:1) MIPC-A (C24)) (r_3349), EC 2.-.-.-
   mannosylinositol phosphorylceramide A (C24) [Golgi] + 1-phosphatidyl-1D-myo-inositol (1-16:1, 2-16:1) [Golgi membrane] -> inositol phosphomannosylinositol phosphoceramide A (C24) [Golgi] + diglyceride (1-16:1, 2-16:1) [Golgi membrane]
   Genes: IPT1
   Evidence: PMID 18296751, 9368028

4. inositolphosphotransferase (PI (1-18:0, 2-16:1) MIPC-A (C24)) (r_3350), EC 2.-.-.-
   mannosylinositol phosphorylceramide A (C24) [Golgi] + 1-phosphatidyl-1D-myo-inositol (1-18:0, 2-16:1) [Golgi membrane] -> inositol phosphomannosylinositol phosphoceramide A (C24) [Golgi] + diglyceride (1-18:0, 2-16:1) [Golgi membrane]
   Genes: IPT1
   Evidence: PMID 18296751, 9368028

5. inositolphosphotransferase (PI (1-18:1, 2-16:1) MIPC-A (C24)) (r_3351), EC 2.-.-.-
   mannosylinositol phosphorylceramide A (C24) [Golgi] + 1-phosphatidyl-1D-myo-inositol (1-18:1, 2-16:1) [Golgi membrane] -> inositol phosphomannosylinositol phosphoceramide A (C24) [Golgi] + diglyceride (1-18:1, 2-16:1) [Golgi membrane]
   Genes: IPT1
   Evidence: PMID 18296751, 9368028

6. inositolphosphotransferase (PI (1-16:0, 2-18:1) MIPC-A (C24)) (r_3352), EC 2.-.-.-
   mannosylinositol phosphorylceramide A (C24) [Golgi] + 1-phosphatidyl-1D-myo-inositol (1-16:0, 2-18:1) [Golgi membrane] -> inositol phosphomannosylinositol phosphoceramide A (C24) [Golgi] + diglyceride (1-16:0, 2-18:1) [Golgi membrane]
   Genes: IPT1
   Evidence: PMID 18296751, 9368028

7. inositolphosphotransferase (PI (1-16:1, 2-18:1) MIPC-A (C24)) (r_3353), EC 2.-.-.-
   mannosylinositol phosphorylceramide A (C24) [Golgi] + 1-phosphatidyl-1D-myo-inositol (1-16:1, 2-18:1) [Golgi membrane] -> inositol phosphomannosylinositol phosphoceramide A (C24) [Golgi] + diglyceride (1-16:1, 2-18:1) [Golgi membrane]
   Genes: IPT1
   Evidence: PMID 18296751, 9368028

8. inositolphosphotransferase (PI (1-18:0, 2-18:1) MIPC-A (C24)) (r_3354), EC 2.-.-.-
   mannosylinositol phosphorylceramide A (C24) [Golgi] + 1-phosphatidyl-1D-myo-inositol (1-18:0, 2-18:1) [Golgi membrane] -> inositol phosphomannosylinositol phosphoceramide A (C24) [Golgi] + diglyceride (1-18:0, 2-18:1) [Golgi membrane]
   Genes: IPT1
   Evidence: PMID 18296751, 9368028

9. inositolphosphotransferase (PI (1-18:1, 2-18:1) MIPC-A (C24)) (r_3355), EC 2.-.-.-
   mannosylinositol phosphorylceramide A (C24) [Golgi] + 1-phosphatidyl-1D-myo-inositol (1-18:1, 2-18:1) [Golgi membrane] -> inositol phosphomannosylinositol phosphoceramide A (C24) [Golgi] + diglyceride (1-18:1, 2-18:1) [Golgi membrane]
   Genes: IPT1
   Evidence: PMID 18296751, 9368028

10. MIPC synthase (r_0748), EC 2.-.-.-, 2.4.-.-
   GDP-alpha-D-mannose + inositol-P-ceramide A (C26) -> GDP + H+ + mannosylinositol phosphorylceramide A (C26)  (Golgi)
   Genes: (CSG2 and CSH1) or (CSG2 and SUR1)
   Evidence: PMID 12954640, 18296751
   Note: model.S(604,598) curated (PR #222)

11. inositolphosphotransferase (PI (1-16:0, 2-16:1) MIPC-A (C26)) (r_3356), EC 2.-.-.-
   mannosylinositol phosphorylceramide A (C26) [Golgi] + 1-phosphatidyl-1D-myo-inositol (1-16:0, 2-16:1) [Golgi membrane] -> inositol phosphomannosylinositol phosphoceramide A (C26) [Golgi] + diglyceride (1-16:0, 2-16:1) [Golgi membrane]
   Genes: IPT1
   Evidence: PMID 18296751, 9368028

12. inositolphosphotransferase (PI (1-16:1, 2-16:1) MIPC-A (C26)) (r_3357), EC 2.-.-.-
   mannosylinositol phosphorylceramide A (C26) [Golgi] + 1-phosphatidyl-1D-myo-inositol (1-16:1, 2-16:1) [Golgi membrane] -> inositol phosphomannosylinositol phosphoceramide A (C26) [Golgi] + diglyceride (1-16:1, 2-16:1) [Golgi membrane]
   Genes: IPT1
   Evidence: PMID 18296751, 9368028

13. inositolphosphotransferase (PI (1-18:0, 2-16:1) MIPC-A (C26)) (r_3358), EC 2.-.-.-
   mannosylinositol phosphorylceramide A (C26) [Golgi] + 1-phosphatidyl-1D-myo-inositol (1-18:0, 2-16:1) [Golgi membrane] -> inositol phosphomannosylinositol phosphoceramide A (C26) [Golgi] + diglyceride (1-18:0, 2-16:1) [Golgi membrane]
   Genes: IPT1
   Evidence: PMID 18296751, 9368028

14. inositolphosphotransferase (PI (1-18:1, 2-16:1) MIPC-A (C26)) (r_3359), EC 2.-.-.-
   mannosylinositol phosphorylceramide A (C26) [Golgi] + 1-phosphatidyl-1D-myo-inositol (1-18:1, 2-16:1) [Golgi membrane] -> inositol phosphomannosylinositol phosphoceramide A (C26) [Golgi] + diglyceride (1-18:1, 2-16:1) [Golgi membrane]
   Genes: IPT1
   Evidence: PMID 18296751, 9368028

15. inositolphosphotransferase (PI (1-16:0, 2-18:1) MIPC-A (C26)) (r_3360), EC 2.-.-.-
   mannosylinositol phosphorylceramide A (C26) [Golgi] + 1-phosphatidyl-1D-myo-inositol (1-16:0, 2-18:1) [Golgi membrane] -> inositol phosphomannosylinositol phosphoceramide A (C26) [Golgi] + diglyceride (1-16:0, 2-18:1) [Golgi membrane]
   Genes: IPT1
   Evidence: PMID 18296751, 9368028

16. inositolphosphotransferase (PI (1-16:1, 2-18:1) MIPC-A (C26)) (r_3361), EC 2.-.-.-
   mannosylinositol phosphorylceramide A (C26) [Golgi] + 1-phosphatidyl-1D-myo-inositol (1-16:1, 2-18:1) [Golgi membrane] -> inositol phosphomannosylinositol phosphoceramide A (C26) [Golgi] + diglyceride (1-16:1, 2-18:1) [Golgi membrane]
   Genes: IPT1
   Evidence: PMID 18296751, 9368028

17. inositolphosphotransferase (PI (1-18:0, 2-18:1) MIPC-A (C26)) (r_3362), EC 2.-.-.-
   mannosylinositol phosphorylceramide A (C26) [Golgi] + 1-phosphatidyl-1D-myo-inositol (1-18:0, 2-18:1) [Golgi membrane] -> inositol phosphomannosylinositol phosphoceramide A (C26) [Golgi] + diglyceride (1-18:0, 2-18:1) [Golgi membrane]
   Genes: IPT1
   Evidence: PMID 18296751, 9368028

18. inositolphosphotransferase (PI (1-18:1, 2-18:1) MIPC-A (C26)) (r_3363), EC 2.-.-.-
   mannosylinositol phosphorylceramide A (C26) [Golgi] + 1-phosphatidyl-1D-myo-inositol (1-18:1, 2-18:1) [Golgi membrane] -> inositol phosphomannosylinositol phosphoceramide A (C26) [Golgi] + diglyceride (1-18:1, 2-18:1) [Golgi membrane]
   Genes: IPT1
   Evidence: PMID 18296751, 9368028

19. MIPC synthase (r_0749), EC 2.-.-.-, 2.4.-.-
   GDP-alpha-D-mannose + inositol-P-ceramide B' (C24) -> GDP + H+ + mannosylinositol phosphorylceramide B' (C24)  (Golgi)
   Genes: (CSG2 and CSH1) or (CSG2 and SUR1)
   Evidence: PMID 12954640, 18296751
   Note: model.S(604,599) curated (PR #222)

20. inositolphosphotransferase (PI (1-16:0, 2-16:1) MIPC-B' (C24)) (r_3364), EC 2.-.-.-
   mannosylinositol phosphorylceramide B' (C24) [Golgi] + 1-phosphatidyl-1D-myo-inositol (1-16:0, 2-16:1) [Golgi membrane] -> inositol phosphomannosylinositol phosphoceramide B' (C24) [Golgi] + diglyceride (1-16:0, 2-16:1) [Golgi membrane]
   Genes: IPT1
   Evidence: PMID 18296751, 9368028

21. inositolphosphotransferase (PI (1-16:1, 2-16:1) MIPC-B' (C24)) (r_3365), EC 2.-.-.-
   mannosylinositol phosphorylceramide B' (C24) [Golgi] + 1-phosphatidyl-1D-myo-inositol (1-16:1, 2-16:1) [Golgi membrane] -> inositol phosphomannosylinositol phosphoceramide B' (C24) [Golgi] + diglyceride (1-16:1, 2-16:1) [Golgi membrane]
   Genes: IPT1
   Evidence: PMID 18296751, 9368028

22. inositolphosphotransferase (PI (1-18:0, 2-16:1) MIPC-B' (C24)) (r_3366), EC 2.-.-.-
   mannosylinositol phosphorylceramide B' (C24) [Golgi] + 1-phosphatidyl-1D-myo-inositol (1-18:0, 2-16:1) [Golgi membrane] -> inositol phosphomannosylinositol phosphoceramide B' (C24) [Golgi] + diglyceride (1-18:0, 2-16:1) [Golgi membrane]
   Genes: IPT1
   Evidence: PMID 18296751, 9368028

23. inositolphosphotransferase (PI (1-18:1, 2-16:1) MIPC-B' (C24)) (r_3367), EC 2.-.-.-
   mannosylinositol phosphorylceramide B' (C24) [Golgi] + 1-phosphatidyl-1D-myo-inositol (1-18:1, 2-16:1) [Golgi membrane] -> inositol phosphomannosylinositol phosphoceramide B' (C24) [Golgi] + diglyceride (1-18:1, 2-16:1) [Golgi membrane]
   Genes: IPT1
   Evidence: PMID 18296751, 9368028

24. inositolphosphotransferase (PI (1-16:0, 2-18:1) MIPC-B' (C24)) (r_3368), EC 2.-.-.-
   mannosylinositol phosphorylceramide B' (C24) [Golgi] + 1-phosphatidyl-1D-myo-inositol (1-16:0, 2-18:1) [Golgi membrane] -> inositol phosphomannosylinositol phosphoceramide B' (C24) [Golgi] + diglyceride (1-16:0, 2-18:1) [Golgi membrane]
   Genes: IPT1
   Evidence: PMID 18296751, 9368028

25. inositolphosphotransferase (PI (1-16:1, 2-18:1) MIPC-B' (C24)) (r_3369), EC 2.-.-.-
   mannosylinositol phosphorylceramide B' (C24) [Golgi] + 1-phosphatidyl-1D-myo-inositol (1-16:1, 2-18:1) [Golgi membrane] -> inositol phosphomannosylinositol phosphoceramide B' (C24) [Golgi] + diglyceride (1-16:1, 2-18:1) [Golgi membrane]
   Genes: IPT1
   Evidence: PMID 18296751, 9368028

26. inositolphosphotransferase (PI (1-18:0, 2-18:1) MIPC-B' (C24)) (r_3370), EC 2.-.-.-
   mannosylinositol phosphorylceramide B' (C24) [Golgi] + 1-phosphatidyl-1D-myo-inositol (1-18:0, 2-18:1) [Golgi membrane] -> inositol phosphomannosylinositol phosphoceramide B' (C24) [Golgi] + diglyceride (1-18:0, 2-18:1) [Golgi membrane]
   Genes: IPT1
   Evidence: PMID 18296751, 9368028

27. inositolphosphotransferase (PI (1-18:1, 2-18:1) MIPC-B' (C24)) (r_3371), EC 2.-.-.-
   mannosylinositol phosphorylceramide B' (C24) [Golgi] + 1-phosphatidyl-1D-myo-inositol (1-18:1, 2-18:1) [Golgi membrane] -> inositol phosphomannosylinositol phosphoceramide B' (C24) [Golgi] + diglyceride (1-18:1, 2-18:1) [Golgi membrane]
   Genes: IPT1
   Evidence: PMID 18296751, 9368028

28. MIPC synthase (r_0750), EC 2.-.-.-, 2.4.-.-
   GDP-alpha-D-mannose + inositol-P-ceramide B' (C26) -> GDP + H+ + mannosylinositol phosphorylceramide B' (C26)  (Golgi)
   Genes: (CSG2 and CSH1) or (CSG2 and SUR1)
   Evidence: PMID 12954640, 18296751
   Note: model.S(604,600) curated (PR #222)

29. inositolphosphotransferase (PI (1-16:0, 2-16:1) MIPC-B' (C26)) (r_3372), EC 2.-.-.-
   mannosylinositol phosphorylceramide B' (C26) [Golgi] + 1-phosphatidyl-1D-myo-inositol (1-16:0, 2-16:1) [Golgi membrane] -> inositol phosphomannosylinositol phosphoceramide B' (C26) [Golgi] + diglyceride (1-16:0, 2-16:1) [Golgi membrane]
   Genes: IPT1
   Evidence: PMID 18296751, 9368028

30. inositolphosphotransferase (PI (1-16:1, 2-16:1) MIPC-B' (C26)) (r_3373), EC 2.-.-.-
   mannosylinositol phosphorylceramide B' (C26) [Golgi] + 1-phosphatidyl-1D-myo-inositol (1-16:1, 2-16:1) [Golgi membrane] -> inositol phosphomannosylinositol phosphoceramide B' (C26) [Golgi] + diglyceride (1-16:1, 2-16:1) [Golgi membrane]
   Genes: IPT1
   Evidence: PMID 18296751, 9368028

31. inositolphosphotransferase (PI (1-18:0, 2-16:1) MIPC-B' (C26)) (r_3374), EC 2.-.-.-
   mannosylinositol phosphorylceramide B' (C26) [Golgi] + 1-phosphatidyl-1D-myo-inositol (1-18:0, 2-16:1) [Golgi membrane] -> inositol phosphomannosylinositol phosphoceramide B' (C26) [Golgi] + diglyceride (1-18:0, 2-16:1) [Golgi membrane]
   Genes: IPT1
   Evidence: PMID 18296751, 9368028

32. inositolphosphotransferase (PI (1-18:1, 2-16:1) MIPC-B' (C26)) (r_3375), EC 2.-.-.-
   mannosylinositol phosphorylceramide B' (C26) [Golgi] + 1-phosphatidyl-1D-myo-inositol (1-18:1, 2-16:1) [Golgi membrane] -> inositol phosphomannosylinositol phosphoceramide B' (C26) [Golgi] + diglyceride (1-18:1, 2-16:1) [Golgi membrane]
   Genes: IPT1
   Evidence: PMID 18296751, 9368028

33. inositolphosphotransferase (PI (1-16:0, 2-18:1) MIPC-B' (C26)) (r_3376), EC 2.-.-.-
   mannosylinositol phosphorylceramide B' (C26) [Golgi] + 1-phosphatidyl-1D-myo-inositol (1-16:0, 2-18:1) [Golgi membrane] -> inositol phosphomannosylinositol phosphoceramide B' (C26) [Golgi] + diglyceride (1-16:0, 2-18:1) [Golgi membrane]
   Genes: IPT1
   Evidence: PMID 18296751, 9368028

34. inositolphosphotransferase (PI (1-16:1, 2-18:1) MIPC-B' (C26)) (r_3377), EC 2.-.-.-
   mannosylinositol phosphorylceramide B' (C26) [Golgi] + 1-phosphatidyl-1D-myo-inositol (1-16:1, 2-18:1) [Golgi membrane] -> inositol phosphomannosylinositol phosphoceramide B' (C26) [Golgi] + diglyceride (1-16:1, 2-18:1) [Golgi membrane]
   Genes: IPT1
   Evidence: PMID 18296751, 9368028

35. inositolphosphotransferase (PI (1-18:0, 2-18:1) MIPC-B' (C26)) (r_3378), EC 2.-.-.-
   mannosylinositol phosphorylceramide B' (C26) [Golgi] + 1-phosphatidyl-1D-myo-inositol (1-18:0, 2-18:1) [Golgi membrane] -> inositol phosphomannosylinositol phosphoceramide B' (C26) [Golgi] + diglyceride (1-18:0, 2-18:1) [Golgi membrane]
   Genes: IPT1
   Evidence: PMID 18296751, 9368028

36. inositolphosphotransferase (PI (1-18:1, 2-18:1) MIPC-B' (C26)) (r_3379), EC 2.-.-.-
   mannosylinositol phosphorylceramide B' (C26) [Golgi] + 1-phosphatidyl-1D-myo-inositol (1-18:1, 2-18:1) [Golgi membrane] -> inositol phosphomannosylinositol phosphoceramide B' (C26) [Golgi] + diglyceride (1-18:1, 2-18:1) [Golgi membrane]
   Genes: IPT1
   Evidence: PMID 18296751, 9368028

37. MIPC synthase (r_0751), EC 2.-.-.-, 2.4.-.-
   GDP-alpha-D-mannose + inositol-P-ceramide B (C24) -> GDP + H+ + mannosylinositol phosphorylceramide B (C24)  (Golgi)
   Genes: (CSG2 and CSH1) or (CSG2 and SUR1)
   Evidence: PMID 12954640, 18296751
   Note: model.S(604,601) curated (PR #222)

38. inositolphosphotransferase (PI (1-16:0, 2-16:1) MIPC-B (C24)) (r_3380), EC 2.-.-.-
   mannosylinositol phosphorylceramide B (C24) [Golgi] + 1-phosphatidyl-1D-myo-inositol (1-16:0, 2-16:1) [Golgi membrane] -> inositol phosphomannosylinositol phosphoceramide B (C24) [Golgi] + diglyceride (1-16:0, 2-16:1) [Golgi membrane]
   Genes: IPT1
   Evidence: PMID 18296751, 9368028

39. inositolphosphotransferase (PI (1-16:1, 2-16:1) MIPC-B (C24)) (r_3381), EC 2.-.-.-
   mannosylinositol phosphorylceramide B (C24) [Golgi] + 1-phosphatidyl-1D-myo-inositol (1-16:1, 2-16:1) [Golgi membrane] -> inositol phosphomannosylinositol phosphoceramide B (C24) [Golgi] + diglyceride (1-16:1, 2-16:1) [Golgi membrane]
   Genes: IPT1
   Evidence: PMID 18296751, 9368028

40. inositolphosphotransferase (PI (1-18:0, 2-16:1) MIPC-B (C24)) (r_3382), EC 2.-.-.-
   mannosylinositol phosphorylceramide B (C24) [Golgi] + 1-phosphatidyl-1D-myo-inositol (1-18:0, 2-16:1) [Golgi membrane] -> inositol phosphomannosylinositol phosphoceramide B (C24) [Golgi] + diglyceride (1-18:0, 2-16:1) [Golgi membrane]
   Genes: IPT1
   Evidence: PMID 18296751, 9368028

41. inositolphosphotransferase (PI (1-18:1, 2-16:1) MIPC-B (C24)) (r_3383), EC 2.-.-.-
   mannosylinositol phosphorylceramide B (C24) [Golgi] + 1-phosphatidyl-1D-myo-inositol (1-18:1, 2-16:1) [Golgi membrane] -> inositol phosphomannosylinositol phosphoceramide B (C24) [Golgi] + diglyceride (1-18:1, 2-16:1) [Golgi membrane]
   Genes: IPT1
   Evidence: PMID 18296751, 9368028

42. inositolphosphotransferase (PI (1-16:0, 2-18:1) MIPC-B (C24)) (r_3384), EC 2.-.-.-
   mannosylinositol phosphorylceramide B (C24) [Golgi] + 1-phosphatidyl-1D-myo-inositol (1-16:0, 2-18:1) [Golgi membrane] -> inositol phosphomannosylinositol phosphoceramide B (C24) [Golgi] + diglyceride (1-16:0, 2-18:1) [Golgi membrane]
   Genes: IPT1
   Evidence: PMID 18296751, 9368028

43. inositolphosphotransferase (PI (1-16:1, 2-18:1) MIPC-B (C24)) (r_3385), EC 2.-.-.-
   mannosylinositol phosphorylceramide B (C24) [Golgi] + 1-phosphatidyl-1D-myo-inositol (1-16:1, 2-18:1) [Golgi membrane] -> inositol phosphomannosylinositol phosphoceramide B (C24) [Golgi] + diglyceride (1-16:1, 2-18:1) [Golgi membrane]
   Genes: IPT1
   Evidence: PMID 18296751, 9368028

44. inositolphosphotransferase (PI (1-18:0, 2-18:1) MIPC-B (C24)) (r_3386), EC 2.-.-.-
   mannosylinositol phosphorylceramide B (C24) [Golgi] + 1-phosphatidyl-1D-myo-inositol (1-18:0, 2-18:1) [Golgi membrane] -> inositol phosphomannosylinositol phosphoceramide B (C24) [Golgi] + diglyceride (1-18:0, 2-18:1) [Golgi membrane]
   Genes: IPT1
   Evidence: PMID 18296751, 9368028

45. inositolphosphotransferase (PI (1-18:1, 2-18:1) MIPC-B (C24)) (r_3387), EC 2.-.-.-
   mannosylinositol phosphorylceramide B (C24) [Golgi] + 1-phosphatidyl-1D-myo-inositol (1-18:1, 2-18:1) [Golgi membrane] -> inositol phosphomannosylinositol phosphoceramide B (C24) [Golgi] + diglyceride (1-18:1, 2-18:1) [Golgi membrane]
   Genes: IPT1
   Evidence: PMID 18296751, 9368028

46. MIPC synthase (r_0752), EC 2.-.-.-, 2.4.-.-
   GDP-alpha-D-mannose + inositol-P-ceramide B (C26) -> GDP + H+ + mannosylinositol phosphorylceramide B (C26)  (Golgi)
   Genes: (CSG2 and CSH1) or (CSG2 and SUR1)
   Evidence: PMID 12954640, 18296751
   Note: model.S(604,602) curated (PR #222)

47. inositolphosphotransferase (PI (1-16:0, 2-16:1) MIPC-B (C26)) (r_3388), EC 2.-.-.-
   mannosylinositol phosphorylceramide B (C26) [Golgi] + 1-phosphatidyl-1D-myo-inositol (1-16:0, 2-16:1) [Golgi membrane] -> inositol phosphomannosylinositol phosphoceramide B (C26) [Golgi] + diglyceride (1-16:0, 2-16:1) [Golgi membrane]
   Genes: IPT1
   Evidence: PMID 18296751, 9368028

48. inositolphosphotransferase (PI (1-16:1, 2-16:1) MIPC-B (C26)) (r_3389), EC 2.-.-.-
   mannosylinositol phosphorylceramide B (C26) [Golgi] + 1-phosphatidyl-1D-myo-inositol (1-16:1, 2-16:1) [Golgi membrane] -> inositol phosphomannosylinositol phosphoceramide B (C26) [Golgi] + diglyceride (1-16:1, 2-16:1) [Golgi membrane]
   Genes: IPT1
   Evidence: PMID 18296751, 9368028

49. inositolphosphotransferase (PI (1-18:0, 2-16:1) MIPC-B (C26)) (r_3390), EC 2.-.-.-
   mannosylinositol phosphorylceramide B (C26) [Golgi] + 1-phosphatidyl-1D-myo-inositol (1-18:0, 2-16:1) [Golgi membrane] -> inositol phosphomannosylinositol phosphoceramide B (C26) [Golgi] + diglyceride (1-18:0, 2-16:1) [Golgi membrane]
   Genes: IPT1
   Evidence: PMID 18296751, 9368028

50. inositolphosphotransferase (PI (1-18:1, 2-16:1) MIPC-B (C26)) (r_3391), EC 2.-.-.-
   mannosylinositol phosphorylceramide B (C26) [Golgi] + 1-phosphatidyl-1D-myo-inositol (1-18:1, 2-16:1) [Golgi membrane] -> inositol phosphomannosylinositol phosphoceramide B (C26) [Golgi] + diglyceride (1-18:1, 2-16:1) [Golgi membrane]
   Genes: IPT1
   Evidence: PMID 18296751, 9368028

51. inositolphosphotransferase (PI (1-16:0, 2-18:1) MIPC-B (C26)) (r_3392), EC 2.-.-.-
   mannosylinositol phosphorylceramide B (C26) [Golgi] + 1-phosphatidyl-1D-myo-inositol (1-16:0, 2-18:1) [Golgi membrane] -> inositol phosphomannosylinositol phosphoceramide B (C26) [Golgi] + diglyceride (1-16:0, 2-18:1) [Golgi membrane]
   Genes: IPT1
   Evidence: PMID 18296751, 9368028

52. inositolphosphotransferase (PI (1-16:1, 2-18:1) MIPC-B (C26)) (r_3393), EC 2.-.-.-
   mannosylinositol phosphorylceramide B (C26) [Golgi] + 1-phosphatidyl-1D-myo-inositol (1-16:1, 2-18:1) [Golgi membrane] -> inositol phosphomannosylinositol phosphoceramide B (C26) [Golgi] + diglyceride (1-16:1, 2-18:1) [Golgi membrane]
   Genes: IPT1
   Evidence: PMID 18296751, 9368028

53. inositolphosphotransferase (PI (1-18:0, 2-18:1) MIPC-B (C26)) (r_3394), EC 2.-.-.-
   mannosylinositol phosphorylceramide B (C26) [Golgi] + 1-phosphatidyl-1D-myo-inositol (1-18:0, 2-18:1) [Golgi membrane] -> inositol phosphomannosylinositol phosphoceramide B (C26) [Golgi] + diglyceride (1-18:0, 2-18:1) [Golgi membrane]
   Genes: IPT1
   Evidence: PMID 18296751, 9368028

54. inositolphosphotransferase (PI (1-18:1, 2-18:1) MIPC-B (C26)) (r_3395), EC 2.-.-.-
   mannosylinositol phosphorylceramide B (C26) [Golgi] + 1-phosphatidyl-1D-myo-inositol (1-18:1, 2-18:1) [Golgi membrane] -> inositol phosphomannosylinositol phosphoceramide B (C26) [Golgi] + diglyceride (1-18:1, 2-18:1) [Golgi membrane]
   Genes: IPT1
   Evidence: PMID 18296751, 9368028

55. MIPC synthase (r_0753), EC 2.-.-.-, 2.4.-.-
   GDP-alpha-D-mannose + inositol-P-ceramide C (C24) -> GDP + H+ + mannosylinositol phosphorylceramide C (C24)  (Golgi)
   Genes: (CSG2 and CSH1) or (CSG2 and SUR1)
   Evidence: PMID 12954640, 18296751
   Note: model.S(604,603) curated (PR #222)

56. inositolphosphotransferase (PI (1-16:0, 2-16:1) MIPC-C (C24)) (r_3396), EC 2.-.-.-
   mannosylinositol phosphorylceramide C (C24) [Golgi] + 1-phosphatidyl-1D-myo-inositol (1-16:0, 2-16:1) [Golgi membrane] -> inositol phosphomannosylinositol phosphoceramide C (C24) [Golgi] + diglyceride (1-16:0, 2-16:1) [Golgi membrane]
   Genes: IPT1
   Evidence: PMID 18296751, 9368028

57. inositolphosphotransferase (PI (1-16:1, 2-16:1) MIPC-C (C24)) (r_3397), EC 2.-.-.-
   mannosylinositol phosphorylceramide C (C24) [Golgi] + 1-phosphatidyl-1D-myo-inositol (1-16:1, 2-16:1) [Golgi membrane] -> inositol phosphomannosylinositol phosphoceramide C (C24) [Golgi] + diglyceride (1-16:1, 2-16:1) [Golgi membrane]
   Genes: IPT1
   Evidence: PMID 18296751, 9368028

58. inositolphosphotransferase (PI (1-18:0, 2-16:1) MIPC-C (C24)) (r_3398), EC 2.-.-.-
   mannosylinositol phosphorylceramide C (C24) [Golgi] + 1-phosphatidyl-1D-myo-inositol (1-18:0, 2-16:1) [Golgi membrane] -> inositol phosphomannosylinositol phosphoceramide C (C24) [Golgi] + diglyceride (1-18:0, 2-16:1) [Golgi membrane]
   Genes: IPT1
   Evidence: PMID 18296751, 9368028

59. inositolphosphotransferase (PI (1-18:1, 2-16:1) MIPC-C (C24)) (r_3399), EC 2.-.-.-
   mannosylinositol phosphorylceramide C (C24) [Golgi] + 1-phosphatidyl-1D-myo-inositol (1-18:1, 2-16:1) [Golgi membrane] -> inositol phosphomannosylinositol phosphoceramide C (C24) [Golgi] + diglyceride (1-18:1, 2-16:1) [Golgi membrane]
   Genes: IPT1
   Evidence: PMID 18296751, 9368028

60. inositolphosphotransferase (PI (1-16:0, 2-18:1) MIPC-C (C24)) (r_3400), EC 2.-.-.-
   mannosylinositol phosphorylceramide C (C24) [Golgi] + 1-phosphatidyl-1D-myo-inositol (1-16:0, 2-18:1) [Golgi membrane] -> inositol phosphomannosylinositol phosphoceramide C (C24) [Golgi] + diglyceride (1-16:0, 2-18:1) [Golgi membrane]
   Genes: IPT1
   Evidence: PMID 18296751, 9368028

61. inositolphosphotransferase (PI (1-16:1, 2-18:1) MIPC-C (C24)) (r_3401), EC 2.-.-.-
   mannosylinositol phosphorylceramide C (C24) [Golgi] + 1-phosphatidyl-1D-myo-inositol (1-16:1, 2-18:1) [Golgi membrane] -> inositol phosphomannosylinositol phosphoceramide C (C24) [Golgi] + diglyceride (1-16:1, 2-18:1) [Golgi membrane]
   Genes: IPT1
   Evidence: PMID 18296751, 9368028

62. inositolphosphotransferase (PI (1-18:0, 2-18:1) MIPC-C (C24)) (r_3402), EC 2.-.-.-
   mannosylinositol phosphorylceramide C (C24) [Golgi] + 1-phosphatidyl-1D-myo-inositol (1-18:0, 2-18:1) [Golgi membrane] -> inositol phosphomannosylinositol phosphoceramide C (C24) [Golgi] + diglyceride (1-18:0, 2-18:1) [Golgi membrane]
   Genes: IPT1
   Evidence: PMID 18296751, 9368028

63. inositolphosphotransferase (PI (1-18:1, 2-18:1) MIPC-C (C24)) (r_3403), EC 2.-.-.-
   mannosylinositol phosphorylceramide C (C24) [Golgi] + 1-phosphatidyl-1D-myo-inositol (1-18:1, 2-18:1) [Golgi membrane] -> inositol phosphomannosylinositol phosphoceramide C (C24) [Golgi] + diglyceride (1-18:1, 2-18:1) [Golgi membrane]
   Genes: IPT1
   Evidence: PMID 18296751, 9368028

64. MIPC synthase (r_0754), EC 2.-.-.-, 2.4.-.-
   GDP-alpha-D-mannose + inositol-P-ceramide C (C26) -> GDP + H+ + mannosylinositol phosphorylceramide C (C26)  (Golgi)
   Genes: (CSG2 and CSH1) or (CSG2 and SUR1)
   Evidence: PMID 12954640, 18296751
   Note: model.S(604,604) curated (PR #222)

65. inositolphosphotransferase (PI (1-16:0, 2-16:1) MIPC-C (C26)) (r_3404), EC 2.-.-.-
   mannosylinositol phosphorylceramide C (C26) [Golgi] + 1-phosphatidyl-1D-myo-inositol (1-16:0, 2-16:1) [Golgi membrane] -> inositol phosphomannosylinositol phosphoceramide C (C26) [Golgi] + diglyceride (1-16:0, 2-16:1) [Golgi membrane]
   Genes: IPT1
   Evidence: PMID 18296751, 9368028

66. inositolphosphotransferase (PI (1-16:1, 2-16:1) MIPC-C (C26)) (r_3405), EC 2.-.-.-
   mannosylinositol phosphorylceramide C (C26) [Golgi] + 1-phosphatidyl-1D-myo-inositol (1-16:1, 2-16:1) [Golgi membrane] -> inositol phosphomannosylinositol phosphoceramide C (C26) [Golgi] + diglyceride (1-16:1, 2-16:1) [Golgi membrane]
   Genes: IPT1
   Evidence: PMID 18296751, 9368028

67. inositolphosphotransferase (PI (1-18:0, 2-16:1) MIPC-C (C26)) (r_3406), EC 2.-.-.-
   mannosylinositol phosphorylceramide C (C26) [Golgi] + 1-phosphatidyl-1D-myo-inositol (1-18:0, 2-16:1) [Golgi membrane] -> inositol phosphomannosylinositol phosphoceramide C (C26) [Golgi] + diglyceride (1-18:0, 2-16:1) [Golgi membrane]
   Genes: IPT1
   Evidence: PMID 18296751, 9368028

68. inositolphosphotransferase (PI (1-18:1, 2-16:1) MIPC-C (C26)) (r_3407), EC 2.-.-.-
   mannosylinositol phosphorylceramide C (C26) [Golgi] + 1-phosphatidyl-1D-myo-inositol (1-18:1, 2-16:1) [Golgi membrane] -> inositol phosphomannosylinositol phosphoceramide C (C26) [Golgi] + diglyceride (1-18:1, 2-16:1) [Golgi membrane]
   Genes: IPT1
   Evidence: PMID 18296751, 9368028

69. inositolphosphotransferase (PI (1-16:0, 2-18:1) MIPC-C (C26)) (r_3408), EC 2.-.-.-
   mannosylinositol phosphorylceramide C (C26) [Golgi] + 1-phosphatidyl-1D-myo-inositol (1-16:0, 2-18:1) [Golgi membrane] -> inositol phosphomannosylinositol phosphoceramide C (C26) [Golgi] + diglyceride (1-16:0, 2-18:1) [Golgi membrane]
   Genes: IPT1
   Evidence: PMID 18296751, 9368028

70. inositolphosphotransferase (PI (1-16:1, 2-18:1) MIPC-C (C26)) (r_3409), EC 2.-.-.-
   mannosylinositol phosphorylceramide C (C26) [Golgi] + 1-phosphatidyl-1D-myo-inositol (1-16:1, 2-18:1) [Golgi membrane] -> inositol phosphomannosylinositol phosphoceramide C (C26) [Golgi] + diglyceride (1-16:1, 2-18:1) [Golgi membrane]
   Genes: IPT1
   Evidence: PMID 18296751, 9368028

71. inositolphosphotransferase (PI (1-18:0, 2-18:1) MIPC-C (C26)) (r_3410), EC 2.-.-.-
   mannosylinositol phosphorylceramide C (C26) [Golgi] + 1-phosphatidyl-1D-myo-inositol (1-18:0, 2-18:1) [Golgi membrane] -> inositol phosphomannosylinositol phosphoceramide C (C26) [Golgi] + diglyceride (1-18:0, 2-18:1) [Golgi membrane]
   Genes: IPT1
   Evidence: PMID 18296751, 9368028

72. inositolphosphotransferase (PI (1-18:1, 2-18:1) MIPC-C (C26)) (r_3411), EC 2.-.-.-
   mannosylinositol phosphorylceramide C (C26) [Golgi] + 1-phosphatidyl-1D-myo-inositol (1-18:1, 2-18:1) [Golgi membrane] -> inositol phosphomannosylinositol phosphoceramide C (C26) [Golgi] + diglyceride (1-18:1, 2-18:1) [Golgi membrane]
   Genes: IPT1
   Evidence: PMID 18296751, 9368028

73. MIPC synthase (r_0755), EC 2.-.-.-, 2.4.-.-
   GDP-alpha-D-mannose + inositol-P-ceramide D (C24) -> GDP + H+ + mannosylinositol phosphorylceramide D (C24)  (Golgi)
   Genes: (CSG2 and CSH1) or (CSG2 and SUR1)
   Evidence: PMID 12954640, 18296751
   Note: model.S(604,605) curated (PR #222)

74. inositolphosphotransferase (PI (1-16:0, 2-16:1) MIPC-D (C24)) (r_3412), EC 2.-.-.-
   mannosylinositol phosphorylceramide D (C24) [Golgi] + 1-phosphatidyl-1D-myo-inositol (1-16:0, 2-16:1) [Golgi membrane] -> inositol phosphomannosylinositol phosphoceramide D (C24) [Golgi] + diglyceride (1-16:0, 2-16:1) [Golgi membrane]
   Genes: IPT1
   Evidence: PMID 18296751, 9368028

75. inositolphosphotransferase (PI (1-16:1, 2-16:1) MIPC-D (C24)) (r_3413), EC 2.-.-.-
   mannosylinositol phosphorylceramide D (C24) [Golgi] + 1-phosphatidyl-1D-myo-inositol (1-16:1, 2-16:1) [Golgi membrane] -> inositol phosphomannosylinositol phosphoceramide D (C24) [Golgi] + diglyceride (1-16:1, 2-16:1) [Golgi membrane]
   Genes: IPT1
   Evidence: PMID 18296751, 9368028

76. inositolphosphotransferase (PI (1-18:0, 2-16:1) MIPC-D (C24)) (r_3414), EC 2.-.-.-
   mannosylinositol phosphorylceramide D (C24) [Golgi] + 1-phosphatidyl-1D-myo-inositol (1-18:0, 2-16:1) [Golgi membrane] -> inositol phosphomannosylinositol phosphoceramide D (C24) [Golgi] + diglyceride (1-18:0, 2-16:1) [Golgi membrane]
   Genes: IPT1
   Evidence: PMID 18296751, 9368028

77. inositolphosphotransferase (PI (1-18:1, 2-16:1) MIPC-D (C24)) (r_3415), EC 2.-.-.-
   mannosylinositol phosphorylceramide D (C24) [Golgi] + 1-phosphatidyl-1D-myo-inositol (1-18:1, 2-16:1) [Golgi membrane] -> inositol phosphomannosylinositol phosphoceramide D (C24) [Golgi] + diglyceride (1-18:1, 2-16:1) [Golgi membrane]
   Genes: IPT1
   Evidence: PMID 18296751, 9368028

78. inositolphosphotransferase (PI (1-16:0, 2-18:1) MIPC-D (C24)) (r_3416), EC 2.-.-.-
   mannosylinositol phosphorylceramide D (C24) [Golgi] + 1-phosphatidyl-1D-myo-inositol (1-16:0, 2-18:1) [Golgi membrane] -> inositol phosphomannosylinositol phosphoceramide D (C24) [Golgi] + diglyceride (1-16:0, 2-18:1) [Golgi membrane]
   Genes: IPT1
   Evidence: PMID 18296751, 9368028

79. inositolphosphotransferase (PI (1-16:1, 2-18:1) MIPC-D (C24)) (r_3417), EC 2.-.-.-
   mannosylinositol phosphorylceramide D (C24) [Golgi] + 1-phosphatidyl-1D-myo-inositol (1-16:1, 2-18:1) [Golgi membrane] -> inositol phosphomannosylinositol phosphoceramide D (C24) [Golgi] + diglyceride (1-16:1, 2-18:1) [Golgi membrane]
   Genes: IPT1
   Evidence: PMID 18296751, 9368028

80. inositolphosphotransferase (PI (1-18:0, 2-18:1) MIPC-D (C24)) (r_3418), EC 2.-.-.-
   mannosylinositol phosphorylceramide D (C24) [Golgi] + 1-phosphatidyl-1D-myo-inositol (1-18:0, 2-18:1) [Golgi membrane] -> inositol phosphomannosylinositol phosphoceramide D (C24) [Golgi] + diglyceride (1-18:0, 2-18:1) [Golgi membrane]
   Genes: IPT1
   Evidence: PMID 18296751, 9368028

81. inositolphosphotransferase (PI (1-18:1, 2-18:1) MIPC-D (C24)) (r_3419), EC 2.-.-.-
   mannosylinositol phosphorylceramide D (C24) [Golgi] + 1-phosphatidyl-1D-myo-inositol (1-18:1, 2-18:1) [Golgi membrane] -> inositol phosphomannosylinositol phosphoceramide D (C24) [Golgi] + diglyceride (1-18:1, 2-18:1) [Golgi membrane]
   Genes: IPT1
   Evidence: PMID 18296751, 9368028

82. MIPC synthase (r_0756), EC 2.-.-.-, 2.4.-.-
   GDP-alpha-D-mannose + inositol-P-ceramide D (C26) -> GDP + H+ + mannosylinositol phosphorylceramide D (C26)  (Golgi)
   Genes: (CSG2 and CSH1) or (CSG2 and SUR1)
   Evidence: PMID 12954640, 18296751
   Note: model.S(604,606) curated (PR #222)

83. inositolphosphotransferase (PI (1-16:0, 2-16:1) MIPC-D (C26)) (r_3420), EC 2.-.-.-
   mannosylinositol phosphorylceramide D (C26) [Golgi] + 1-phosphatidyl-1D-myo-inositol (1-16:0, 2-16:1) [Golgi membrane] -> inositol phosphomannosylinositol phosphoceramide D (C26) [Golgi] + diglyceride (1-16:0, 2-16:1) [Golgi membrane]
   Genes: IPT1
   Evidence: PMID 18296751, 9368028

84. inositolphosphotransferase (PI (1-16:1, 2-16:1) MIPC-D (C26)) (r_3421), EC 2.-.-.-
   mannosylinositol phosphorylceramide D (C26) [Golgi] + 1-phosphatidyl-1D-myo-inositol (1-16:1, 2-16:1) [Golgi membrane] -> inositol phosphomannosylinositol phosphoceramide D (C26) [Golgi] + diglyceride (1-16:1, 2-16:1) [Golgi membrane]
   Genes: IPT1
   Evidence: PMID 18296751, 9368028

85. inositolphosphotransferase (PI (1-18:0, 2-16:1) MIPC-D (C26)) (r_3422), EC 2.-.-.-
   mannosylinositol phosphorylceramide D (C26) [Golgi] + 1-phosphatidyl-1D-myo-inositol (1-18:0, 2-16:1) [Golgi membrane] -> inositol phosphomannosylinositol phosphoceramide D (C26) [Golgi] + diglyceride (1-18:0, 2-16:1) [Golgi membrane]
   Genes: IPT1
   Evidence: PMID 18296751, 9368028

86. inositolphosphotransferase (PI (1-18:1, 2-16:1) MIPC-D (C26)) (r_3423), EC 2.-.-.-
   mannosylinositol phosphorylceramide D (C26) [Golgi] + 1-phosphatidyl-1D-myo-inositol (1-18:1, 2-16:1) [Golgi membrane] -> inositol phosphomannosylinositol phosphoceramide D (C26) [Golgi] + diglyceride (1-18:1, 2-16:1) [Golgi membrane]
   Genes: IPT1
   Evidence: PMID 18296751, 9368028

87. inositolphosphotransferase (PI (1-16:0, 2-18:1) MIPC-D (C26)) (r_3424), EC 2.-.-.-
   mannosylinositol phosphorylceramide D (C26) [Golgi] + 1-phosphatidyl-1D-myo-inositol (1-16:0, 2-18:1) [Golgi membrane] -> inositol phosphomannosylinositol phosphoceramide D (C26) [Golgi] + diglyceride (1-16:0, 2-18:1) [Golgi membrane]
   Genes: IPT1
   Evidence: PMID 18296751, 9368028

88. inositolphosphotransferase (PI (1-16:1, 2-18:1) MIPC-D (C26)) (r_3425), EC 2.-.-.-
   mannosylinositol phosphorylceramide D (C26) [Golgi] + 1-phosphatidyl-1D-myo-inositol (1-16:1, 2-18:1) [Golgi membrane] -> inositol phosphomannosylinositol phosphoceramide D (C26) [Golgi] + diglyceride (1-16:1, 2-18:1) [Golgi membrane]
   Genes: IPT1
   Evidence: PMID 18296751, 9368028

89. inositolphosphotransferase (PI (1-18:0, 2-18:1) MIPC-D (C26)) (r_3426), EC 2.-.-.-
   mannosylinositol phosphorylceramide D (C26) [Golgi] + 1-phosphatidyl-1D-myo-inositol (1-18:0, 2-18:1) [Golgi membrane] -> inositol phosphomannosylinositol phosphoceramide D (C26) [Golgi] + diglyceride (1-18:0, 2-18:1) [Golgi membrane]
   Genes: IPT1
   Evidence: PMID 18296751, 9368028

90. inositolphosphotransferase (PI (1-18:1, 2-18:1) MIPC-D (C26)) (r_3427), EC 2.-.-.-
   mannosylinositol phosphorylceramide D (C26) [Golgi] + 1-phosphatidyl-1D-myo-inositol (1-18:1, 2-18:1) [Golgi membrane] -> inositol phosphomannosylinositol phosphoceramide D (C26) [Golgi] + diglyceride (1-18:1, 2-18:1) [Golgi membrane]
   Genes: IPT1
   Evidence: PMID 18296751, 9368028

Genes: CSG2, CSH1, SUR1, IPT1